One subsystem of blankName (saracardoso/Metabolic_Models), a genome-scale metabolic model of Homo sapiens: 4034 reactions and 586 genes (part 20 of 21).

3799. 3-Hydroxycinanmic Acid Secretion
   3-Hydroxycinnamic Acid [cytosol] -> 3-Hydroxycinnamic Acid [extracellular]
   Evidence: PMID 12904817 Closed in the default model.

3800. 3-Hydroxyphenylpropionic Acid Uptake
   3-Hydroxyphenylpropionic Acid (3-Hppa) [extracellular] -> 3-Hydroxyphenylpropionic Acid (3-Hppa) [cytosol]
   Evidence: PMID 12904817, 12663291 Closed in the default model.

3801. 3-Hydroxyphenylpropionic Acid Secretion
   3-Hydroxyphenylpropionic Acid (3-Hppa) [cytosol] -> 3-Hydroxyphenylpropionic Acid (3-Hppa) [extracellular]
   Evidence: PMID 12904817, 12663291 Closed in the default model.

3802. Transport of L-Normetanephrine
   normetanephrine [extracellular] -> normetanephrine [cytosol]
   Evidence: PMID 24870542 Closed in the default model.

3803. L-Normetanephrine Seceretion via Secretory Vesicle (ATP Driven)
   2 ATP [cytosol] + 2 H2O [cytosol] + 3 normetanephrine [cytosol] -> 2 ADP [cytosol] + 2 H+ [cytosol] + 2 Pi [cytosol] + 3 normetanephrine [extracellular]
   Evidence: PMID 21749716

3804. N-Acetylneuraminate Proton Symport, EC 3.1.4.12
   H+ [extracellular] + N-acetylneuraminate [extracellular] -> H+ [cytosol] + N-acetylneuraminate [cytosol]
   Evidence: PMID 21749716 Closed in the default model.

3805. N-Acetylneuraminate Export
   N-acetylneuraminate [cytosol] -> N-acetylneuraminate [extracellular]
   Evidence: PMID 25901891

3806. Transport of 1-Phosphatidyl-1D-Myo-Inositol
   PI pool [cytosol] -> PI pool [extracellular]
   Evidence: PMID 8145081 Closed in the default model.

3807. Transport of 1-Phosphatidyl-1D-Myo-Inositol, Vescicular, EC 3.6.3.44, 3.6.3.1
   PI pool [extracellular] -> PI pool [cytosol]
   Evidence: PMID 10856719

3808. Transport of 1-Palmitoylglycerophosphoinositol
   1-Palmitoylglycerophosphoinositol [cytosol] -> 1-Palmitoylglycerophosphoinositol [extracellular]
   Evidence: PMID 8145081 Closed in the default model.

3809. Transport of 1-Palmitoylglycerophosphoinositol, Vescicular
   1-Palmitoylglycerophosphoinositol [extracellular] -> 1-Palmitoylglycerophosphoinositol [cytosol]
   Evidence: PMID 10856719 Closed in the default model.

3810. Transport of 1-Arachidonoylglycerophosphoinositol
   1-Arachidonoylglycerophosphoinositol [cytosol] -> 1-Arachidonoylglycerophosphoinositol [extracellular]
   Evidence: PMID 8145081 Closed in the default model.

3811. Transport of 1-Arachidonoylglycerophosphoinositol, Vescicular
   1-Arachidonoylglycerophosphoinositol [extracellular] -> 1-Arachidonoylglycerophosphoinositol [cytosol]
   Evidence: PMID 10856719 Closed in the default model.

3812. Transport of 1-Stearoylglycerophosphoinositol
   1-Stearoylglycerophosphoinositol [cytosol] -> 1-Stearoylglycerophosphoinositol [extracellular]
   Evidence: PMID 8145081 Closed in the default model.

3813. Transport of 1-Stearoylglycerophosphoinositol, Vescicular
   1-Stearoylglycerophosphoinositol [extracellular] -> 1-Stearoylglycerophosphoinositol [cytosol]
   Evidence: PMID 10856719 Closed in the default model.

3814. Transport of 1-Docosahexenoylglycerophosphocholine (Delta 4, 7, 10, 13, 16, 19), Sn1-Lpc (22:6), EC 3.6.3.44, 3.6.3.1
   ATP [cytosol] + H2O [cytosol] + 1-Docosahexenoylglycerophosphocholine (Delta 4, 7, 10, 13, 16, 19), Sn1-Lpc (22:6) [cytosol] -> ADP [cytosol] + H+ [cytosol] + Pi [cytosol] + 1-Docosahexenoylglycerophosphocholine (Delta 4, 7, 10, 13, 16, 19), Sn1-Lpc (22:6) [extracellular]
   Genes: ABCB4 or ATP8B1 or ATP8B2 or ABCA1 or ATP10A
   Evidence: PMID 9070263, 11355874, 25947375 Closed in the default model.

3815. Transport of 1-Docosahexenoylglycerophosphocholine (Delta 4, 7, 10, 13, 16, 19), Sn1-Lpc (22:6), Vescicular, EC 3.6.3.44, 3.6.3.1
   1-Docosahexenoylglycerophosphocholine (Delta 4, 7, 10, 13, 16, 19), Sn1-Lpc (22:6) [extracellular] -> 1-Docosahexenoylglycerophosphocholine (Delta 4, 7, 10, 13, 16, 19), Sn1-Lpc (22:6) [cytosol]
   Evidence: PMID 10856719 Closed in the default model.

3816. Transport of 2-Linoleoylglycerophosphocholine, EC 3.6.3.44, 3.6.3.1
   ATP [cytosol] + H2O [cytosol] + 2-Linoleoylglycerophosphocholine [cytosol] -> ADP [cytosol] + H+ [cytosol] + Pi [cytosol] + 2-Linoleoylglycerophosphocholine [extracellular]
   Genes: ABCB4 or ATP8B1 or ATP8B2 or ABCA1 or ATP10A
   Evidence: PMID 9070263, 11355874, 25947375 Closed in the default model.

3817. Transport of 2-Linoleoylglycerophosphocholine, Vescicular
   2-Linoleoylglycerophosphocholine [extracellular] -> 2-Linoleoylglycerophosphocholine [cytosol]
   Evidence: PMID 10856719 Closed in the default model.

3818. Transport of 2-Oleoylglycerophosphocholine, EC 3.6.3.44, 3.6.3.1
   ATP [cytosol] + H2O [cytosol] + 2-Oleoylglycerophosphocholine [cytosol] -> ADP [cytosol] + H+ [cytosol] + Pi [cytosol] + 2-Oleoylglycerophosphocholine [extracellular]
   Genes: ABCB4 or ATP8B1 or ATP8B2 or ABCA1 or ATP10A
   Evidence: PMID 9070263, 11355874, 25947375 Closed in the default model.

3819. Transport of 2-Oleoylglycerophosphocholine, Vescicular
   2-Oleoylglycerophosphocholine [extracellular] -> 2-Oleoylglycerophosphocholine [cytosol]
   Evidence: PMID 10856719 Closed in the default model.

3820. Transport of 2-Stearoylglycerophosphocholine, EC 3.6.3.44, 3.6.3.1
   ATP [cytosol] + H2O [cytosol] + 2-Stearoylglycerophosphocholine [cytosol] -> ADP [cytosol] + H+ [cytosol] + Pi [cytosol] + 2-Stearoylglycerophosphocholine [extracellular]
   Genes: ABCB4 or ATP8B1 or ATP8B2 or ABCA1 or ATP10A
   Evidence: PMID 9070263, 11355874, 25947375 Closed in the default model.

3821. Transport of 2-Stearoylglycerophosphocholine, Vescicular
   2-Stearoylglycerophosphocholine [extracellular] -> 2-Stearoylglycerophosphocholine [cytosol]
   Evidence: PMID 10856719 Closed in the default model.

3822. Transport of 1-Arachidonoyl-Glycero-3-Phosphocholine, EC 3.6.3.44, 3.6.3.1
   ATP [cytosol] + H2O [cytosol] + 1-Arachidonoyl-Glycero-3-Phosphocholine [cytosol] -> ADP [cytosol] + H+ [cytosol] + Pi [cytosol] + 1-Arachidonoyl-Glycero-3-Phosphocholine [extracellular]
   Genes: ABCB4 or ATP8B1 or ATP8B2 or ABCA1 or ATP10A
   Evidence: PMID 9070263, 11355874, 25947375 Closed in the default model.

3823. Transport of 1-Arachidonoyl-Glycero-3-Phosphocholine, Vescicular
   1-Arachidonoyl-Glycero-3-Phosphocholine [extracellular] -> 1-Arachidonoyl-Glycero-3-Phosphocholine [cytosol]
   Evidence: PMID 10856719 Closed in the default model.

3824. Transport of 1-Docosahexaenoylglycerophosphocholine, EC 3.6.3.44, 3.6.3.1
   ATP [cytosol] + H2O [cytosol] + 1-Docosahexaenoylglycerophosphocholine [cytosol] -> ADP [cytosol] + H+ [cytosol] + Pi [cytosol] + 1-Docosahexaenoylglycerophosphocholine [extracellular]
   Genes: ABCB4 or ATP8B1 or ATP8B2 or ABCA1 or ATP10A
   Evidence: PMID 9070263, 11355874, 25947375 Closed in the default model.

3825. Transport of 1-Docosahexaenoylglycerophosphocholine, Vescicular
   1-Docosahexaenoylglycerophosphocholine [extracellular] -> 1-Docosahexaenoylglycerophosphocholine [cytosol]
   Evidence: PMID 10856719 Closed in the default model.

3826. Transport of 1-Eicosadienoylglycerophosphocholine (Delta 11, 14), EC 3.6.3.44, 3.6.3.1
   ATP [cytosol] + H2O [cytosol] + 1-Eicosadienoylglycerophosphocholine (Delta 11,14) [cytosol] -> ADP [cytosol] + H+ [cytosol] + Pi [cytosol] + 1-Eicosadienoylglycerophosphocholine (Delta 11,14) [extracellular]
   Genes: ABCB4 or ATP8B1 or ATP8B2 or ABCA1 or ATP10A
   Evidence: PMID 9070263, 11355874, 25947375 Closed in the default model.

3827. Transport of 1-Eicosadienoylglycerophosphocholine (Delta 11, 14), Vescicular
   1-Eicosadienoylglycerophosphocholine (Delta 11,14) [extracellular] -> 1-Eicosadienoylglycerophosphocholine (Delta 11,14) [cytosol]
   Evidence: PMID 10856719 Closed in the default model.

3828. Transport of 1-Eicosatrienoylglycerophosphocholine (Delta 11, 14, 17), EC 3.6.3.44, 3.6.3.1
   ATP [cytosol] + H2O [cytosol] + 1-Eicosatrienoylglycerophosphocholine (Delta 11, 14, 17) [cytosol] -> ADP [cytosol] + H+ [cytosol] + Pi [cytosol] + 1-Eicosatrienoylglycerophosphocholine (Delta 11, 14, 17) [extracellular]
   Genes: ABCB4 or ATP8B1 or ATP8B2 or ABCA1 or ATP10A
   Evidence: PMID 9070263, 11355874, 25947375 Closed in the default model.

3829. Transport of 1-Eicosatrienoylglycerophosphocholine (Delta 11, 14, 17), Vescicular
   1-Eicosatrienoylglycerophosphocholine (Delta 11, 14, 17) [extracellular] -> 1-Eicosatrienoylglycerophosphocholine (Delta 11, 14, 17) [cytosol]
   Evidence: PMID 10856719 Closed in the default model.

3830. Transport of 1-Heptadecanoylglycerophosphocholine, EC 3.6.3.44, 3.6.3.1
   ATP [cytosol] + H2O [cytosol] + 1-Heptadecanoylglycerophosphocholine [cytosol] -> ADP [cytosol] + H+ [cytosol] + Pi [cytosol] + 1-Heptadecanoylglycerophosphocholine [extracellular]
   Genes: ABCB4 or ATP8B1 or ATP8B2 or ABCA1 or ATP10A
   Evidence: PMID 9070263, 11355874, 25947375 Closed in the default model.

3831. Transport of 1-Heptadecanoylglycerophosphocholine, Vescicular
   1-Heptadecanoylglycerophosphocholine [extracellular] -> 1-Heptadecanoylglycerophosphocholine [cytosol]
   Evidence: PMID 10856719 Closed in the default model.

3832. Transport of 1-Linoleoylglycerophosphocholine (Delta 9, 12), EC 3.6.3.44, 3.6.3.1
   ATP [cytosol] + H2O [cytosol] + 1-Linoleoylglycerophosphocholine (Delta 9,12) [cytosol] -> ADP [cytosol] + H+ [cytosol] + Pi [cytosol] + 1-Linoleoylglycerophosphocholine (Delta 9,12) [extracellular]
   Genes: ABCB4 or ATP8B1 or ATP8B2 or ABCA1 or ATP10A
   Evidence: PMID 9070263, 11355874, 25947375 Closed in the default model.

3833. Transport of 1-Linoleoylglycerophosphocholine (Delta 9, 12), Vescicular, EC 3.6.3.44, 3.6.3.1
   1-Linoleoylglycerophosphocholine (Delta 9,12) [extracellular] -> 1-Linoleoylglycerophosphocholine (Delta 9,12) [cytosol]
   Evidence: PMID 10856719 Closed in the default model.

3834. Transport of 1-Myristoylglycerophosphocholine, EC 3.6.3.44, 3.6.3.1
   ATP [cytosol] + H2O [cytosol] + 1-Myristoylglycerophosphocholine [cytosol] -> ADP [cytosol] + H+ [cytosol] + Pi [cytosol] + 1-Myristoylglycerophosphocholine [extracellular]
   Genes: ABCB4 or ATP8B1 or ATP8B2 or ABCA1 or ATP10A
   Evidence: PMID 9070263, 11355874, 25947375 Closed in the default model.

3835. Transport of 1-Myristoylglycerophosphocholine, Vescicular
   1-Myristoylglycerophosphocholine [extracellular] -> 1-Myristoylglycerophosphocholine [cytosol]
   Evidence: PMID 10856719 Closed in the default model.

3836. Transport of 1-Pentadecanoylglycerophosphocholine, Sn1-Lpc (15:0), EC 3.6.3.44, 3.6.3.1
   ATP [cytosol] + H2O [cytosol] + 1-Pentadecanoylglycerophosphocholine, Sn1-Lpc (15:0) [cytosol] -> ADP [cytosol] + H+ [cytosol] + Pi [cytosol] + 1-Pentadecanoylglycerophosphocholine, Sn1-Lpc (15:0) [extracellular]
   Genes: ABCB4 or ATP8B1 or ATP8B2 or ABCA1 or ATP10A
   Evidence: PMID 9070263, 11355874, 25947375 Closed in the default model.

3837. Transport of 1-Pentadecanoylglycerophosphocholine, Sn1-Lpc (15:0), Vescicular
   1-Pentadecanoylglycerophosphocholine, Sn1-Lpc (15:0) [extracellular] -> 1-Pentadecanoylglycerophosphocholine, Sn1-Lpc (15:0) [cytosol]
   Evidence: PMID 10856719 Closed in the default model.

3838. Transport of 1-Octadeca-Trienoylglycerophosphocholine, Sn1-Lpc (18:3, Delta 9, 12, 15), EC 3.6.3.44, 3.6.3.1
   ATP [cytosol] + H2O [cytosol] + 1-Octadeca-Trienoylglycerophosphocholine, Sn1-Lpc (18:3, Delta 9, 12, 15) [cytosol] -> ADP [cytosol] + H+ [cytosol] + Pi [cytosol] + 1-Octadeca-Trienoylglycerophosphocholine, Sn1-Lpc (18:3, Delta 9, 12, 15) [extracellular]
   Genes: ABCB4 or ATP8B1 or ATP8B2 or ABCA1 or ATP10A
   Evidence: PMID 9070263, 11355874, 25947375 Closed in the default model.

3839. Transport of 1-Octadeca-Trienoylglycerophosphocholine, Sn1-Lpc (18:3, Delta 9, 12, 15), Vescicular
   1-Octadeca-Trienoylglycerophosphocholine, Sn1-Lpc (18:3, Delta 9, 12, 15) [extracellular] -> 1-Octadeca-Trienoylglycerophosphocholine, Sn1-Lpc (18:3, Delta 9, 12, 15) [cytosol]
   Evidence: PMID 10856719 Closed in the default model.

3840. Transport of 1-Octadeca-Trienoylglycerophosphocholine, Sn1-Lpc (18:3, Delta 6, 9, 12), EC 3.6.3.44, 3.6.3.1
   ATP [cytosol] + H2O [cytosol] + 1-Octadeca-Trienoylglycerophosphocholine, Sn1-Lpc (18:3, Delta 6, 9, 12) [cytosol] -> ADP [cytosol] + H+ [cytosol] + Pi [cytosol] + 1-Octadeca-Trienoylglycerophosphocholine, Sn1-Lpc (18:3, Delta 6, 9, 12) [extracellular]
   Genes: ABCB4 or ATP8B1 or ATP8B2 or ABCA1 or ATP10A
   Evidence: PMID 9070263, 11355874, 25947375 Closed in the default model.

3841. Transport of 1-Octadeca-Trienoylglycerophosphocholine, Sn1-Lpc (18:3, Delta 6, 9, 12), Vescicular
   1-Octadeca-Trienoylglycerophosphocholine, Sn1-Lpc (18:3, Delta 6, 9, 12) [extracellular] -> 1-Octadeca-Trienoylglycerophosphocholine, Sn1-Lpc (18:3, Delta 6, 9, 12) [cytosol]
   Evidence: PMID 10856719 Closed in the default model.

3842. Transport of 1-NoNADecanoylglycerophosphocholine, Sn1-Lpc (19:0), EC 3.6.3.44, 3.6.3.1
   ATP [cytosol] + H2O [cytosol] + 1-Nonadecanoylglycerophosphocholine, Sn1-Lpc (19:0) [cytosol] -> ADP [cytosol] + H+ [cytosol] + Pi [cytosol] + 1-Nonadecanoylglycerophosphocholine, Sn1-Lpc (19:0) [extracellular]
   Genes: ABCB4 or ATP8B1 or ATP8B2 or ABCA1 or ATP10A
   Evidence: PMID 9070263, 11355874, 25947375 Closed in the default model.

3843. Transport of 1-NoNADecanoylglycerophosphocholine, Sn1-Lpc (19:0), Vescicular, EC 3.6.3.44, 3.6.3.1
   1-Nonadecanoylglycerophosphocholine, Sn1-Lpc (19:0) [extracellular] -> 1-Nonadecanoylglycerophosphocholine, Sn1-Lpc (19:0) [cytosol]
   Evidence: PMID 10856719 Closed in the default model.

3844. Transport of 1-Eicosenoylglycerophosphocholine (Delta 11) , Sn1-Lpc (20:1), EC 3.6.3.44, 3.6.3.1
   ATP [cytosol] + H2O [cytosol] + 1-Eicosenoylglycerophosphocholine (Delta 11) ,Sn1-Lpc (20:1) [cytosol] -> ADP [cytosol] + H+ [cytosol] + Pi [cytosol] + 1-Eicosenoylglycerophosphocholine (Delta 11) ,Sn1-Lpc (20:1) [extracellular]
   Genes: ABCB4 or ATP8B1 or ATP8B2 or ABCA1 or ATP10A
   Evidence: PMID 9070263, 11355874, 25947375 Closed in the default model.

3845. Transport of 1-Eicosenoylglycerophosphocholine (Delta 11) , Sn1-Lpc (20:1), Vescicular, EC 3.6.3.44, 3.6.3.1
   1-Eicosenoylglycerophosphocholine (Delta 11) ,Sn1-Lpc (20:1) [extracellular] -> 1-Eicosenoylglycerophosphocholine (Delta 11) ,Sn1-Lpc (20:1) [cytosol]
   Evidence: PMID 10856719 Closed in the default model.

3846. Transport of 1-Dihomo-Linolenoylglycerophosphocholine (20:3, Delta 8, 11, 14), Lysopc A C20:3, EC 3.6.3.44, 3.6.3.1
   ATP [cytosol] + H2O [cytosol] + 1-Dihomo-Linolenoylglycerophosphocholine (20:3, Delta 8, 11, 14), Lysopc A C20:3 [cytosol] -> ADP [cytosol] + H+ [cytosol] + Pi [cytosol] + 1-Dihomo-Linolenoylglycerophosphocholine (20:3, Delta 8, 11, 14), Lysopc A C20:3 [extracellular]
   Genes: ABCB4 or ATP8B1 or ATP8B2 or ABCA1 or ATP10A
   Evidence: PMID 9070263, 11355874, 25947375 Closed in the default model.

3847. Transport of 1-Dihomo-Linolenoylglycerophosphocholine (20:3, Delta 8, 11, 14), Lysopc A C20:3, Vescicular, EC 3.6.3.44, 3.6.3.1
   1-Dihomo-Linolenoylglycerophosphocholine (20:3, Delta 8, 11, 14), Lysopc A C20:3 [extracellular] -> 1-Dihomo-Linolenoylglycerophosphocholine (20:3, Delta 8, 11, 14), Lysopc A C20:3 [cytosol]
   Evidence: PMID 10856719 Closed in the default model.

3848. Transport of 1-Eicosatetraenoylglycerophosphocholine (Delta 8, 11, 14, 17), Sn1-Lpc (20:4), EC 3.6.3.44, 3.6.3.1
   ATP [cytosol] + H2O [cytosol] + 1-Eicosatetraenoylglycerophosphocholine (Delta 8, 11, 14, 17), Sn1-Lpc (20:4) [cytosol] -> ADP [cytosol] + H+ [cytosol] + Pi [cytosol] + 1-Eicosatetraenoylglycerophosphocholine (Delta 8, 11, 14, 17), Sn1-Lpc (20:4) [extracellular]
   Genes: ABCB4 or ATP8B1 or ATP8B2 or ABCA1 or ATP10A
   Evidence: PMID 9070263, 11355874, 25947375 Closed in the default model.

3849. Transport of 1-Eicosatetraenoylglycerophosphocholine (Delta 8, 11, 14, 17), Sn1-Lpc (20:4), Vescicular, EC 3.6.3.44, 3.6.3.1
   1-Eicosatetraenoylglycerophosphocholine (Delta 8, 11, 14, 17), Sn1-Lpc (20:4) [extracellular] -> 1-Eicosatetraenoylglycerophosphocholine (Delta 8, 11, 14, 17), Sn1-Lpc (20:4) [cytosol]
   Evidence: PMID 10856719 Closed in the default model.

3850. Transport of 1-Eicosapentenoylglycerophosphocholine (Delta 5, 8, 11, 14, 17), Sn1-Lpc (20:5), EC 3.6.3.44, 3.6.3.1
   ATP [cytosol] + H2O [cytosol] + 1-Eicosapentenoylglycerophosphocholine (Delta 5, 8, 11, 14, 17), Sn1-Lpc (20:5) [cytosol] -> ADP [cytosol] + H+ [cytosol] + Pi [cytosol] + 1-Eicosapentenoylglycerophosphocholine (Delta 5, 8, 11, 14, 17), Sn1-Lpc (20:5) [extracellular]
   Genes: ABCB4 or ATP8B1 or ATP8B2 or ABCA1 or ATP10A
   Evidence: PMID 9070263, 11355874, 25947375 Closed in the default model.

3851. Transport of 1-Eicosapentenoylglycerophosphocholine (Delta 5, 8, 11, 14, 17), Sn1-Lpc (20:5), Vescicular, EC 3.6.3.44, 3.6.3.1
   1-Eicosapentenoylglycerophosphocholine (Delta 5, 8, 11, 14, 17), Sn1-Lpc (20:5) [extracellular] -> 1-Eicosapentenoylglycerophosphocholine (Delta 5, 8, 11, 14, 17), Sn1-Lpc (20:5) [cytosol]
   Evidence: PMID 10856719 Closed in the default model.

3852. Transport of 1-Docosatetraenoylglycerophosphocholine (Delta 7, 10, 13, 16), Sn1-Lpc (22:4), EC 3.6.3.44, 3.6.3.1
   ATP [cytosol] + H2O [cytosol] + 1-Docosatetraenoylglycerophosphocholine (Delta 7, 10, 13, 16), Sn1-Lpc (22:4) [cytosol] -> ADP [cytosol] + H+ [cytosol] + Pi [cytosol] + 1-Docosatetraenoylglycerophosphocholine (Delta 7, 10, 13, 16), Sn1-Lpc (22:4) [extracellular]
   Genes: ABCB4 or ATP8B1 or ATP8B2 or ABCA1 or ATP10A
   Evidence: PMID 9070263, 11355874, 25947375 Closed in the default model.

3853. Transport of 1-Docosatetraenoylglycerophosphocholine (Delta 7, 10, 13, 16), Sn1-Lpc (22:4), Vescicular, EC 3.6.3.44, 3.6.3.1
   1-Docosatetraenoylglycerophosphocholine (Delta 7, 10, 13, 16), Sn1-Lpc (22:4) [extracellular] -> 1-Docosatetraenoylglycerophosphocholine (Delta 7, 10, 13, 16), Sn1-Lpc (22:4) [cytosol]
   Evidence: PMID 10856719 Closed in the default model.

3854. Transport of 1-Docosapentenoylglycerophosphocholine (Delta 7, 10, 13, 16, 19), Sn1-Lpc (22:5)-W3, EC 3.6.3.44, 3.6.3.1
   ATP [cytosol] + H2O [cytosol] + 1-Docosapentenoylglycerophosphocholine (Delta 7, 10, 13, 16, 19), Sn1-Lpc (22:5)-W3 [cytosol] -> ADP [cytosol] + H+ [cytosol] + Pi [cytosol] + 1-Docosapentenoylglycerophosphocholine (Delta 7, 10, 13, 16, 19), Sn1-Lpc (22:5)-W3 [extracellular]
   Genes: ABCB4 or ATP8B1 or ATP8B2 or ABCA1 or ATP10A
   Evidence: PMID 9070263, 11355874, 25947375 Closed in the default model.

3855. Transport of 1-Docosapentenoylglycerophosphocholine (Delta 7, 10, 13, 16, 19), Sn1-Lpc (22:5)-W3, Vescicular, EC 3.6.3.44, 3.6.3.1
   1-Docosapentenoylglycerophosphocholine (Delta 7, 10, 13, 16, 19), Sn1-Lpc (22:5)-W3 [extracellular] -> 1-Docosapentenoylglycerophosphocholine (Delta 7, 10, 13, 16, 19), Sn1-Lpc (22:5)-W3 [cytosol]
   Evidence: PMID 10856719 Closed in the default model.

3856. Transport of 1-Docosapentenoylglycerophosphocholine (Delta 4, 7, 10, 13, 16), Sn1-Lpc (22:5)-W6, EC 3.6.3.44, 3.6.3.1
   ATP [cytosol] + H2O [cytosol] + 1-Docosapentenoylglycerophosphocholine (Delta 4, 7, 10, 13, 16), Sn1-Lpc (22:5)-W6 [cytosol] -> ADP [cytosol] + H+ [cytosol] + Pi [cytosol] + 1-Docosapentenoylglycerophosphocholine (Delta 4, 7, 10, 13, 16), Sn1-Lpc (22:5)-W6 [extracellular]
   Genes: ABCB4 or ATP8B1 or ATP8B2 or ABCA1 or ATP10A
   Evidence: PMID 9070263, 11355874, 25947375 Closed in the default model.

3857. Transport of 1-Docosapentenoylglycerophosphocholine (Delta 4, 7, 10, 13, 16), Sn1-Lpc (22:5)-W6, Vescicular, EC 3.6.3.44, 3.6.3.1
   1-Docosapentenoylglycerophosphocholine (Delta 4, 7, 10, 13, 16), Sn1-Lpc (22:5)-W6 [extracellular] -> 1-Docosapentenoylglycerophosphocholine (Delta 4, 7, 10, 13, 16), Sn1-Lpc (22:5)-W6 [cytosol]
   Evidence: PMID 10856719 Closed in the default model.

3858. Transport of 1-Lignocericylglycerophosphocholine (24:0), Lysopc A C24, EC 3.6.3.44, 3.6.3.1
   ATP [cytosol] + H2O [cytosol] + 1-Lignocericylglycerophosphocholine (24:0), Lysopc A C24 [cytosol] -> ADP [cytosol] + H+ [cytosol] + Pi [cytosol] + 1-Lignocericylglycerophosphocholine (24:0), Lysopc A C24 [extracellular]
   Genes: ABCB4 or ATP8B1 or ATP8B2 or ABCA1 or ATP10A
   Evidence: PMID 9070263, 11355874, 25947375 Closed in the default model.

3859. Transport of 1-Lignocericylglycerophosphocholine (24:0), Lysopc A C24, Vescicular, EC 3.6.3.44, 3.6.3.1
   1-Lignocericylglycerophosphocholine (24:0), Lysopc A C24 [extracellular] -> 1-Lignocericylglycerophosphocholine (24:0), Lysopc A C24 [cytosol]
   Evidence: PMID 10856719 Closed in the default model.

3860. Transport of 1-Oleoylglycerophosphocholine (Delta 9), EC 3.6.3.44, 3.6.3.1
   ATP [cytosol] + H2O [cytosol] + 1-Oleoylglycerophosphocholine (Delta 9) [cytosol] -> ADP [cytosol] + H+ [cytosol] + Pi [cytosol] + 1-Oleoylglycerophosphocholine (Delta 9) [extracellular]
   Genes: ABCB4 or ATP8B1 or ATP8B2 or ABCA1 or ATP10A
   Evidence: PMID 9070263, 11355874, 25947375 Closed in the default model.

3861. Transport of 1-Oleoylglycerophosphocholine (Delta 9), Vescicular, EC 3.6.3.44, 3.6.3.1
   1-Oleoylglycerophosphocholine (Delta 9) [extracellular] -> 1-Oleoylglycerophosphocholine (Delta 9) [cytosol]
   Evidence: PMID 10856719 Closed in the default model.

3862. Transport of 1-Palmitoleoylglycerophosphocholine (Delta 9), EC 3.6.3.44, 3.6.3.1
   ATP [cytosol] + H2O [cytosol] + 1-Palmitoleoylglycerophosphocholine (Delta 9) [cytosol] -> ADP [cytosol] + H+ [cytosol] + Pi [cytosol] + 1-Palmitoleoylglycerophosphocholine (Delta 9) [extracellular]
   Genes: ABCB4 or ATP8B1 or ATP8B2 or ABCA1 or ATP10A
   Evidence: PMID 9070263, 11355874, 25947375 Closed in the default model.

3863. Transport of 1-Palmitoleoylglycerophosphocholine (Delta 9), Vescicular, EC 3.6.3.44, 3.6.3.1
   1-Palmitoleoylglycerophosphocholine (Delta 9) [extracellular] -> 1-Palmitoleoylglycerophosphocholine (Delta 9) [cytosol]
   Evidence: PMID 10856719 Closed in the default model.

3864. Transport of 1-Stearoylglycerophosphocholine, EC 3.6.3.44, 3.6.3.1
   ATP [cytosol] + H2O [cytosol] + 1-Stearoylglycerophosphocholine [cytosol] -> ADP [cytosol] + H+ [cytosol] + Pi [cytosol] + 1-Stearoylglycerophosphocholine [extracellular]
   Genes: ABCB4 or ATP8B1 or ATP8B2 or ABCA1 or ATP10A
   Evidence: PMID 9070263, 11355874, 25947375 Closed in the default model.

3865. Transport of 1-Stearoylglycerophosphocholine, Vescicular, EC 3.6.3.44, 3.6.3.1
   1-Stearoylglycerophosphocholine [extracellular] -> 1-Stearoylglycerophosphocholine [cytosol]
   Evidence: PMID 10856719 Closed in the default model.

3866. Transport of 1-Didecanoylglycerophosphoethanolamine (C12:0 Pe), EC 3.6.3.1
   ATP [cytosol] + H2O [cytosol] + 1-Didecanoylglycerophosphoethanolamine (C12:0 Pe) [cytosol] -> ADP [cytosol] + H+ [cytosol] + Pi [cytosol] + 1-Didecanoylglycerophosphoethanolamine (C12:0 Pe) [extracellular]
   Genes: ATP11A or ATP11C
   Evidence: PMID 25947375 Closed in the default model.

3867. Transport of 1-Didecanoylglycerophosphoethanolamine (C12:0 Pe), Vescicular, EC 3.6.3.44, 3.6.3.1
   1-Didecanoylglycerophosphoethanolamine (C12:0 Pe) [extracellular] -> 1-Didecanoylglycerophosphoethanolamine (C12:0 Pe) [cytosol]
   Evidence: PMID 10856719 Closed in the default model.

3868. Transport of 1-Tridecanoylglycerophosphoethanolamine (C13:0 Pe), EC 3.6.3.1
   ATP [cytosol] + H2O [cytosol] + 1-Tridecanoylglycerophosphoethanolamine (C13:0 Pe) [cytosol] -> ADP [cytosol] + H+ [cytosol] + Pi [cytosol] + 1-Tridecanoylglycerophosphoethanolamine (C13:0 Pe) [extracellular]
   Genes: ATP11A or ATP11C
   Evidence: PMID 25947375 Closed in the default model.

3869. Transport of 1-Tridecanoylglycerophosphoethanolamine (C13:0 Pe), Vescicular, EC 3.6.3.44, 3.6.3.1
   1-Tridecanoylglycerophosphoethanolamine (C13:0 Pe) [extracellular] -> 1-Tridecanoylglycerophosphoethanolamine (C13:0 Pe) [cytosol]
   Evidence: PMID 10856719 Closed in the default model.

3870. Transport of 1-Myristoylglycerophosphoethanolamine (C14:0 Pe), EC 3.6.3.1
   ATP [cytosol] + H2O [cytosol] + 1-Myristoylglycerophosphoethanolamine (C14:0 Pe) [cytosol] -> ADP [cytosol] + H+ [cytosol] + Pi [cytosol] + 1-Myristoylglycerophosphoethanolamine (C14:0 Pe) [extracellular]
   Genes: ATP11A or ATP11C
   Evidence: PMID 25947375 Closed in the default model.

3871. Transport of 1-Myristoylglycerophosphoethanolamine (C14:0 Pe), Vescicular, EC 3.6.3.44, 3.6.3.1
   1-Myristoylglycerophosphoethanolamine (C14:0 Pe) [extracellular] -> 1-Myristoylglycerophosphoethanolamine (C14:0 Pe) [cytosol]
   Evidence: PMID 10856719 Closed in the default model.

3872. Transport of 1-Pentadecanoylglycerophosphoethanolamine (C15:0 Pe), EC 3.6.3.1
   ATP [cytosol] + H2O [cytosol] + 1-Pentadecanoylglycerophosphoethanolamine (C15:0 Pe) [cytosol] -> ADP [cytosol] + H+ [cytosol] + Pi [cytosol] + 1-Pentadecanoylglycerophosphoethanolamine (C15:0 Pe) [extracellular]
   Genes: ATP11A or ATP11C
   Evidence: PMID 25947375 Closed in the default model.

3873. Transport of 1-Pentadecanoylglycerophosphoethanolamine (C15:0 Pe), Vescicular, EC 3.6.3.44, 3.6.3.1
   1-Pentadecanoylglycerophosphoethanolamine (C15:0 Pe) [extracellular] -> 1-Pentadecanoylglycerophosphoethanolamine (C15:0 Pe) [cytosol]
   Evidence: PMID 10856719 Closed in the default model.

3874. Transport of 1-Hexadecenoylglycerophosphoethanolamine (C16:1 Pe, Delta 9), EC 3.6.3.1
   ATP [cytosol] + H2O [cytosol] + 1-Hexadecenoylglycerophosphoethanolamine (C16:1 Pe, Delta 9) [cytosol] -> ADP [cytosol] + H+ [cytosol] + Pi [cytosol] + 1-Hexadecenoylglycerophosphoethanolamine (C16:1 Pe, Delta 9) [extracellular]
   Genes: ATP11A or ATP11C
   Evidence: PMID 25947375 Closed in the default model.

3875. Transport of 1-Hexadecenoylglycerophosphoethanolamine (C16:1 Pe, Delta 9), Vescicular, EC 3.6.3.44, 3.6.3.1
   1-Hexadecenoylglycerophosphoethanolamine (C16:1 Pe, Delta 9) [extracellular] -> 1-Hexadecenoylglycerophosphoethanolamine (C16:1 Pe, Delta 9) [cytosol]
   Evidence: PMID 10856719 Closed in the default model.

3876. Transport of 1-Heptadecanoylglycerophosphoethanolamine (C17:0 Pe), EC 3.6.3.1
   ATP [cytosol] + H2O [cytosol] + 1-Heptadecanoylglycerophosphoethanolamine (C17:0 Pe) [cytosol] -> ADP [cytosol] + H+ [cytosol] + Pi [cytosol] + 1-Heptadecanoylglycerophosphoethanolamine (C17:0 Pe) [extracellular]
   Genes: ATP11A or ATP11C
   Evidence: PMID 25947375 Closed in the default model.

3877. Transport of 1-Heptadecanoylglycerophosphoethanolamine (C17:0 Pe), Vescicular, EC 3.6.3.44, 3.6.3.1
   1-Heptadecanoylglycerophosphoethanolamine (C17:0 Pe) [extracellular] -> 1-Heptadecanoylglycerophosphoethanolamine (C17:0 Pe) [cytosol]
   Evidence: PMID 10856719 Closed in the default model.

3878. 1-Eicosatrienoylglycerophosphoethanolamine (Delta 11, 14, 17), Lpe (20:3), EC 3.6.3.1
   ATP [cytosol] + H2O [cytosol] + 1-Eicosatrienoylglycerophosphoethanolamine (Delta 11, 14, 17), Lpe (20:3) [cytosol] -> ADP [cytosol] + H+ [cytosol] + Pi [cytosol] + 1-Eicosatrienoylglycerophosphoethanolamine (Delta 11, 14, 17), Lpe (20:3) [extracellular]
   Genes: ATP11A or ATP11C
   Evidence: PMID 25947375 Closed in the default model.

3879. 1-Eicosatrienoylglycerophosphoethanolamine (Delta 11, 14, 17), Lpe (20:3), Vescicular, EC 3.6.3.44, 3.6.3.1
   1-Eicosatrienoylglycerophosphoethanolamine (Delta 11, 14, 17), Lpe (20:3) [extracellular] -> 1-Eicosatrienoylglycerophosphoethanolamine (Delta 11, 14, 17), Lpe (20:3) [cytosol]
   Evidence: PMID 10856719 Closed in the default model.

3880. Transport of 1-Docosahexenoylglyceroethanolamine (Delta 4, 7, 10, 13, 16, 19), Lpe (22:6), EC 3.6.3.1
   ATP [cytosol] + H2O [cytosol] + 1-Docosahexenoylglyceroethanolamine (Delta 4, 7, 10, 13, 16, 19), Lpe (22:6) [cytosol] -> ADP [cytosol] + H+ [cytosol] + Pi [cytosol] + 1-Docosahexenoylglyceroethanolamine (Delta 4, 7, 10, 13, 16, 19), Lpe (22:6) [extracellular]
   Genes: ATP11A or ATP11C
   Evidence: PMID 25947375 Closed in the default model.

3881. Transport of 1-Docosahexenoylglyceroethanolamine (Delta 4, 7, 10, 13, 16, 19), Lpe (22:6), Vescicular, EC 3.6.3.44, 3.6.3.1
   1-Docosahexenoylglyceroethanolamine (Delta 4, 7, 10, 13, 16, 19), Lpe (22:6) [extracellular] -> 1-Docosahexenoylglyceroethanolamine (Delta 4, 7, 10, 13, 16, 19), Lpe (22:6) [cytosol]
   Evidence: PMID 10856719 Closed in the default model.

3882. Transport of 2-Linoleoylglycerophosphoethanolamine, EC 3.6.3.1
   ATP [cytosol] + H2O [cytosol] + 2-Linoleoylglycerophosphoethanolamine [cytosol] -> ADP [cytosol] + H+ [cytosol] + Pi [cytosol] + 2-Linoleoylglycerophosphoethanolamine [extracellular]
   Genes: ATP11A or ATP11C
   Evidence: PMID 25947375 Closed in the default model.

3883. Transport of 2-Linoleoylglycerophosphoethanolamine, Vescicular, EC 3.6.3.44, 3.6.3.1
   2-Linoleoylglycerophosphoethanolamine [extracellular] -> 2-Linoleoylglycerophosphoethanolamine [cytosol]
   Evidence: PMID 10856719 Closed in the default model.

3884. Transport of 1-Arachidonoyl-Sn-Glycero-3-Phosphoethanolamine, EC 3.6.3.1
   ATP [cytosol] + H2O [cytosol] + 1-Arachidonoyl-Sn-Glycero-3-Phosphoethanolamine [cytosol] -> ADP [cytosol] + H+ [cytosol] + Pi [cytosol] + 1-Arachidonoyl-Sn-Glycero-3-Phosphoethanolamine [extracellular]
   Genes: ATP11A or ATP11C
   Evidence: PMID 25947375 Closed in the default model.

3885. Transport of 1-Arachidonoyl-Sn-Glycero-3-Phosphoethanolamine, Vescicular, EC 3.6.3.44, 3.6.3.1
   1-Arachidonoyl-Sn-Glycero-3-Phosphoethanolamine [extracellular] -> 1-Arachidonoyl-Sn-Glycero-3-Phosphoethanolamine [cytosol]
   Evidence: PMID 10856719 Closed in the default model.

3886. Transport of 1-Dihomo-Linolenoylglycerophosphoethanolamine (20:3, Delta 8, 11, 14), EC 3.6.3.1
   ATP [cytosol] + H2O [cytosol] + 1-Dihomo-Linolenoylglycerophosphoethanolamine (20:3, Delta 8, 11, 14) [cytosol] -> ADP [cytosol] + H+ [cytosol] + Pi [cytosol] + 1-Dihomo-Linolenoylglycerophosphoethanolamine (20:3, Delta 8, 11, 14) [extracellular]
   Genes: ATP11A or ATP11C
   Evidence: PMID 25947375 Closed in the default model.

3887. Transport of 1-Dihomo-Linolenoylglycerophosphoethanolamine (20:3, Delta 8, 11, 14), Vescicular, EC 3.6.3.44, 3.6.3.1
   1-Dihomo-Linolenoylglycerophosphoethanolamine (20:3, Delta 8, 11, 14) [extracellular] -> 1-Dihomo-Linolenoylglycerophosphoethanolamine (20:3, Delta 8, 11, 14) [cytosol]
   Evidence: PMID 10856719 Closed in the default model.

3888. Transport of 1-Linoleoylglycerophosphoethanolamine (Delta 9, 12), EC 3.6.3.1
   ATP [cytosol] + H2O [cytosol] + 1-Linoleoylglycerophosphoethanolamine (Delta 9,12) [cytosol] -> ADP [cytosol] + H+ [cytosol] + Pi [cytosol] + 1-Linoleoylglycerophosphoethanolamine (Delta 9,12) [extracellular]
   Genes: ATP11A or ATP11C
   Evidence: PMID 25947375 Closed in the default model.

3889. Transport of 1-Linoleoylglycerophosphoethanolamine (Delta 9, 12), Vescicular, EC 3.6.3.44, 3.6.3.1
   1-Linoleoylglycerophosphoethanolamine (Delta 9,12) [extracellular] -> 1-Linoleoylglycerophosphoethanolamine (Delta 9,12) [cytosol]
   Evidence: PMID 10856719 Closed in the default model.

3890. Transport of 1-Palmitoylglycerophosphoethanolamine, EC 3.6.3.1
   ATP [cytosol] + H2O [cytosol] + 1-Palmitoylglycerophosphoethanolamine [cytosol] -> ADP [cytosol] + H+ [cytosol] + Pi [cytosol] + 1-Palmitoylglycerophosphoethanolamine [extracellular]
   Genes: ATP11A or ATP11C
   Evidence: PMID 25947375 Closed in the default model.

3891. Transport of 1-Palmitoylglycerophosphoethanolamine, Vescicular, EC 3.6.3.1
   1-Palmitoylglycerophosphoethanolamine [extracellular] -> 1-Palmitoylglycerophosphoethanolamine [cytosol]
   Evidence: PMID 10856719 Closed in the default model.

3892. Transport of 1-Oleoylglycerophosphoethanolamine (Delta 9), EC 3.6.3.1
   ATP [cytosol] + H2O [cytosol] + 1-Oleoylglycerophosphoethanolamine (Delta 9) [cytosol] -> ADP [cytosol] + H+ [cytosol] + Pi [cytosol] + 1-Oleoylglycerophosphoethanolamine (Delta 9) [extracellular]
   Genes: ATP11A or ATP11C
   Evidence: PMID 25947375 Closed in the default model.

3893. Transport of 1-Oleoylglycerophosphoethanolamine (Delta 9), Vescicular, EC 3.6.3.1
   1-Oleoylglycerophosphoethanolamine (Delta 9) [extracellular] -> 1-Oleoylglycerophosphoethanolamine (Delta 9) [cytosol]
   Evidence: PMID 10856719 Closed in the default model.

3894. Transport of 1-Palmitoylglycerophosphocholine, EC 3.6.3.44, 3.6.3.1
   ATP [cytosol] + H2O [cytosol] + 1-Palmitoylglycerophosphocholine [cytosol] -> ADP [cytosol] + H+ [cytosol] + Pi [cytosol] + 1-Palmitoylglycerophosphocholine [extracellular]
   Genes: ABCB4 or ATP8B1 or ATP8B2 or ABCA1 or ATP10A
   Evidence: PMID 9070263, 11355874, 25947375 Closed in the default model.

3895. Transport of 1-Palmitoylglycerophosphocholine, Vescicular, EC 3.6.3.44, 3.6.3.1
   1-Palmitoylglycerophosphocholine [extracellular] -> 1-Palmitoylglycerophosphocholine [cytosol]
   Evidence: PMID 10856719 Closed in the default model.

3896. Transport of 1-Stearoylglycerophosphoethanolamine, EC 3.6.3.1
   ATP [cytosol] + H2O [cytosol] + 1-Stearoylglycerophosphoethanolamine [cytosol] -> ADP [cytosol] + H+ [cytosol] + Pi [cytosol] + 1-Stearoylglycerophosphoethanolamine [extracellular]
   Genes: ATP11A or ATP11C
   Evidence: PMID 25947375 Closed in the default model.

3897. Transport of 1-Stearoylglycerophosphoethanolamine, Vescicular, EC 3.6.3.1
   1-Stearoylglycerophosphoethanolamine [extracellular] -> 1-Stearoylglycerophosphoethanolamine [cytosol]
   Evidence: PMID 10856719 Closed in the default model.

3898. Transport of Sphingomyelin (D18:0/24:1)
   Sm (D18:0/24:1), Sphingomyelin [cytosol] -> Sm (D18:0/24:1), Sphingomyelin [extracellular] Closed in the default model.

3899. Transport of Sphingomyelin (D18:0/24:1) Vescicular Transport, EC 3.6.3.1
   Sm (D18:0/24:1), Sphingomyelin [extracellular] -> Sm (D18:0/24:1), Sphingomyelin [cytosol]
   Evidence: PMID 11581500, 10856719 Closed in the default model.

3900. Transport of Sphingomyelin (D18:0/24:1), Active Transport, EC 3.6.3.44
   ATP [cytosol] + H2O [cytosol] + Sm (D18:0/24:1), Sphingomyelin [cytosol] -> ADP [cytosol] + H+ [cytosol] + Pi [cytosol] + Sm (D18:0/24:1), Sphingomyelin [extracellular]
   Genes: ABCB1 or ABCC1 Closed in the default model.

3901. Transport of Sphingomyelin (D18:1/14:0)
   Sm (D18:1/14:0), Sphingomyelin [cytosol] -> Sm (D18:1/14:0), Sphingomyelin [extracellular] Closed in the default model.

3902. Transport of Sphingomyelin (D18:1/14:0), Vescicular Transport, EC 3.6.3.1
   Sm (D18:1/14:0), Sphingomyelin [extracellular] -> Sm (D18:1/14:0), Sphingomyelin [cytosol]
   Evidence: PMID 11581500, 10856719 Closed in the default model.

3903. Transport of Sphingomyelin (D18:1/14:0), Active Transport, EC 3.6.3.44
   ATP [cytosol] + H2O [cytosol] + Sm (D18:1/14:0), Sphingomyelin [cytosol] -> ADP [cytosol] + H+ [cytosol] + Pi [cytosol] + Sm (D18:1/14:0), Sphingomyelin [extracellular]
   Genes: ABCB1 or ABCC1 Closed in the default model.

3904. Transport of Sphingomyelin (D18:1/15:0)
   Sm (D18:1/15:0), Sphingomyelin [cytosol] -> Sm (D18:1/15:0), Sphingomyelin [extracellular] Closed in the default model.

3905. Transport of Sphingomyelin (D18:1/15:0), Vescicular Transport, EC 3.6.3.1
   Sm (D18:1/15:0), Sphingomyelin [extracellular] -> Sm (D18:1/15:0), Sphingomyelin [cytosol]
   Evidence: PMID 11581500, 10856719 Closed in the default model.

3906. Transport of Sphingomyelin (D18:1/15:0), Active Transport, EC 3.6.3.44
   ATP [cytosol] + H2O [cytosol] + Sm (D18:1/15:0), Sphingomyelin [cytosol] -> ADP [cytosol] + H+ [cytosol] + Pi [cytosol] + Sm (D18:1/15:0), Sphingomyelin [extracellular]
   Genes: ABCB1 or ABCC1 Closed in the default model.

3907. Transport of Sphingomyelin (D18:1/16:0)
   Sm (D18:1/16:0), Sphingomyelin [cytosol] -> Sm (D18:1/16:0), Sphingomyelin [extracellular] Closed in the default model.

3908. Transport of Sphingomyelin (D18:1/16:0), Vescicular Transport, EC 3.6.3.1
   Sm (D18:1/16:0), Sphingomyelin [extracellular] -> Sm (D18:1/16:0), Sphingomyelin [cytosol]
   Evidence: PMID 11581500, 10856719 Closed in the default model.

3909. Transport of Sphingomyelin (D18:1/16:0), Active Transport, EC 3.6.3.44
   ATP [cytosol] + H2O [cytosol] + Sm (D18:1/16:0), Sphingomyelin [cytosol] -> ADP [cytosol] + H+ [cytosol] + Pi [cytosol] + Sm (D18:1/16:0), Sphingomyelin [extracellular]
   Genes: ABCB1 or ABCC1 Closed in the default model.

3910. Transport of Sphingomyelin (D18:1/16:1)
   Sm (D18:1/16:1), Sphingomyelin [cytosol] -> Sm (D18:1/16:1), Sphingomyelin [extracellular] Closed in the default model.

3911. Transport of Sphingomyelin (D18:1/16:1), Vescicular Transport, EC 3.6.3.1
   Sm (D18:1/16:1), Sphingomyelin [extracellular] -> Sm (D18:1/16:1), Sphingomyelin [cytosol]
   Evidence: PMID 11581500, 10856719 Closed in the default model.

3912. Transport of Sphingomyelin (D18:1/16:1), Active Transport, EC 3.6.3.44
   ATP [cytosol] + H2O [cytosol] + Sm (D18:1/16:1), Sphingomyelin [cytosol] -> ADP [cytosol] + H+ [cytosol] + Pi [cytosol] + Sm (D18:1/16:1), Sphingomyelin [extracellular]
   Genes: ABCB1 or ABCC1 Closed in the default model.

Subsystem: Transport reactions